# Folate transport and metabolism - Sphingobium sp. YBL2
KEGG pathway syb04981
Organism: Sphingobium sp. YBL2 (Prokaryotes > Bacteria > Alphaproteobacteria > Sphingobium)
Derived from the reference map by orthology, which does not show that the pathway is active here.
Only part of this genome's gene assignments is listed here.
Class: Organismal Systems > Digestive system

## Genes
- TZ53_20240: diacylglycerol kinase [K00287; EC 1.5.1.3]
- TZ53_01510: 5-methyltetrahydrofolate--homocysteine methyltransferase [K00548; EC 2.1.1.13]
- TZ53_01515: 5-methyltetrahydrofolate--homocysteine methyltransferase [K00548; EC 2.1.1.13]
- TZ53_20735: thymidylate synthase [K00560; EC 2.1.1.45]
- glyA (TZ53_17200): serine hydroxymethyltransferase [K00600; EC 2.1.2.1]
- TZ53_20660: 5-formyltetrahydrofolate cyclo-ligase [K01934; EC 6.3.3.2]
